Glyoxylate and dicarboxylate metabolism in Lacticaseibacillus rhamnosus
Subsystem of Lactobacillus rhamnosus strain AMC010 (Tjmoutinho/Lactobacillus), a genome-scale metabolic model of Lacticaseibacillus rhamnosus. It holds 8 reactions and 9 genes.
The model file names no subsystems; reactions are grouped by the subsystem or pathway that their identifiers have in BiGG, VMH, KEGG or MetaCyc, so a group may be only a fragment of its pathway.

1. (R)-Glycerate:NAD+ oxidoreductase, EC 1.1.1.60
   NAD + Glycerate <-> NADH + H+ + Tartronate semialdehyde  (cytosol)
   Genes: 47715_._246_._peg_._3326 or 47715_._246_._peg_._3326

2. (R)-Glycerate:NADP+ oxidoreductase, EC 1.1.1.60
   NADP + Glycerate <-> NADPH + H+ + Tartronate semialdehyde  (cytosol)
   Genes: 47715_._246_._peg_._3326 or 47715_._246_._peg_._3326

3. glycine synthase, EC 1.4.4.2, 1.8.1.4, 2.1.2.10
   NAD + Glycine + Tetrahydrofolate <-> NADH + CO2 + NH3 + 5-10-Methylenetetrahydrofolate  (cytosol)
   Genes: 47715_._246_._peg_._212

4. 4-hydroxy-2-oxoglutarate glyoxylate-lyase (pyruvate-forming), EC 4.1.3.16, 4.1.3.42
   4-Hydroxy-2-oxoglutarate <-> Pyruvate + Glyoxalate  (cytosol)
   Genes: ((47715_._246_._peg_._3158 or 47715_._246_._peg_._3219 or 47715_._246_._peg_._3227) and 47715_._246_._peg_._3219) or 47715_._246_._peg_._3219

5. Glycolate:NADP+ oxidoreductase, EC 1.1.1.26, 1.1.1.79
   NADP + Glycolate <-> NADPH + Glyoxalate + H+  (cytosol)
   Genes: 47715_._246_._peg_._1857 and 47715_._246_._peg_._1857

6. Glycolate:NAD+ oxidoreductase, EC 1.1.1.26, 1.1.1.29, 1.1.99.14
   NAD + Glycolate <-> NADH + Glyoxalate + H+  (cytosol)
   Genes: (47715_._246_._peg_._1857 and 47715_._246_._peg_._1857) or 47715_._246_._peg_._1857

7. 2-Phosphoglycolate phosphohydrolase, EC 3.1.3.18
   H2O + 2-Phosphoglycolate -> Phosphate + Glycolate  (cytosol)
   Genes: 47715_._246_._peg_._1103

8. hydroxypyruvate carboxy-lyase (glycolaldehyde-forming), EC 4.1.1.40
   H+ + Hydroxypyruvate <-> CO2 + Glycolaldehyde  (cytosol)
   Genes: 47715_._246_._peg_._470 or 47715_._246_._peg_._471